One subsystem of GCM_P1_P3 (itsamit/GCM), a genome-scale metabolic model of an organism or community that the file does not name: 6 reactions and 3 genes.
The model file names no subsystems; reactions are grouped by the subsystem or pathway that their identifiers have in BiGG, VMH, KEGG or MetaCyc, so a group may be only a fragment of its pathway.

- 3-Hydroxy-OPC8-CoA + NAD <=> 3-Oxo-OPC8-CoA + NADH + H+ in the c0ml. rxn07680 (EC 1.1.1.211, 1.1.1.35), encoded by fig|6666666.1000594.peg.1243 or fig|6666666.1000594.peg.1985.
- 3-Hydroxy-OPC4-CoA + NAD <=> 3-Oxo-OPC4-CoA + NADH + H+ in the c0ml. rxn07688 (EC 1.1.1.211, 1.1.1.35), encoded by fig|6666666.1000594.peg.1985 or fig|6666666.1000594.peg.1243.
- 3-Hydroxy-OPC6-CoA + NAD <=> 3-Oxo-OPC6-CoA + NADH + H+ in the c0ml. rxn07684 (EC 1.1.1.211, 1.1.1.35), encoded by fig|6666666.1000594.peg.1243 or fig|6666666.1000594.peg.1985.
- 3-Hydroxy-OPC8-CoA + NAD <=> 3-Oxo-OPC8-CoA + NADH + H+ in the c0csp. rxn07680 (EC 1.1.1.211, 1.1.1.35), encoded by fig|6666666.1000126.peg.1165.
- 3-Hydroxy-OPC4-CoA + NAD <=> 3-Oxo-OPC4-CoA + NADH + H+ in the c0csp. rxn07688 (EC 1.1.1.211, 1.1.1.35), encoded by fig|6666666.1000126.peg.1165.
- 3-Hydroxy-OPC6-CoA + NAD <=> 3-Oxo-OPC6-CoA + NADH + H+ in the c0csp. rxn07684 (EC 1.1.1.211, 1.1.1.35), encoded by fig|6666666.1000126.peg.1165.

Subsystem: alpha-Linolenic acid metabolism